Toluene degradation in Listeria monocytogenes serotype 1/2a str. 10-1047
Subsystem of 1196190.3 (emmamglass/PATHGENN), a genome-scale metabolic model of Listeria monocytogenes serotype 1/2a str. 10-1047. It holds 3 reactions and 2 genes.
The model file names no subsystems; reactions are grouped by the subsystem or pathway that their identifiers have in BiGG, VMH, KEGG or MetaCyc, so a group may be only a fragment of its pathway.
Gene identifiers with a prefix, such as chiz:HQ393_15120, appear to be sequence matches in KEGG and can belong to other species.

reaction | equation | compartment | EC | gene rule | PMID
Dienelactone Hydrolase | 2-Chloro-5-methyl-cis-dienelactone + H2O <-> 2-Chloro-5-methylmaleylacetate + H+ | cytosol | 3.1.1.45 | chiz:HQ393_15120 or llu:AKJ09_01258 | -
Dienelactone Hydrolase | 3-Chloro-2-methylmaleylacetate + H+ -> 3-Chloro-2-methyldienelactone + H2O | cytosol | 3.1.1.45 | chiz:HQ393_15120 or llu:AKJ09_01258 | -
4-Hydroxybenzaldehyde:NADP+ oxidoreductase | p-Hydroxybenzaldehyde + H2O + NADP -> NADPH + 2 H+ + 4-Hydroxybenzoate | cytosol | 1.2.1.7 | - | -